One subsystem of blankName (saracardoso/Metabolic_Models), a genome-scale metabolic model of Homo sapiens: 67 reactions and 17 genes.

1. MAR00156, EC 6.2.1.2
   AMP + butyryl-CoA + PPi ⇌ ATP + butyrate + CoA  (cytosol)
   Genes: ACSM3 or ACSM2B or ACSM1 or ACSM5 or ACSM2A or ACSM4
   KEGG R01176; MetaNetX MNXR106508

2. MAR00165, EC 6.2.1.2
   AMP + pentanoyl-CoA + PPi ⇌ ATP + CoA + valeric acid  (cytosol)
   Genes: ACSM3 or ACSM2B or ACSM1 or ACSM5 or ACSM2A or ACSM4

3. MAR00168, EC 6.2.1.2
   AMP + hexanoyl-CoA + PPi ⇌ ATP + CoA + hexanoic acid  (cytosol)
   Genes: ACSM3 or ACSM2B or ACSM1 or ACSM5 or ACSM2A or ACSM4

4. MAR00171, EC 6.2.1.2
   AMP + heptanoyl-CoA + PPi → ATP + CoA + heptylic acid  (cytosol)
   Genes: ACSM3 or ACSM2B or ACSM1 or ACSM5 or ACSM2A or ACSM4 Closed in the default model.

5. MAR00174, EC 6.2.1.2
   AMP + octanoyl-CoA + PPi ⇌ ATP + CoA + octanoic acid  (cytosol)
   Genes: ACSM3 or ACSM2B or ACSM1 or ACSM5 or ACSM2A or ACSM4

6. MAR00177, EC 6.2.1.2
   AMP + nonanoyl-CoA + PPi → ATP + CoA + nonanoic acid  (cytosol)
   Genes: ACSM3 or ACSM2B or ACSM1 or ACSM5 or ACSM2A or ACSM4 Closed in the default model.

7. MAR00180, EC 6.2.1.2
   AMP + decanoyl-CoA + PPi ⇌ ATP + CoA + decanoic acid  (cytosol)
   Genes: ACSM3 or ACSM2B or ACSM1 or ACSM5 or ACSM2A or ACSM4

8. MAR00184, EC 6.2.1.2
   AMP + PPi + undecanoyl-CoA → ATP + CoA + undecylic acid  (cytosol)
   Genes: ACSM3 or ACSM2B or ACSM1 or ACSM5 or ACSM2A or ACSM4 Closed in the default model.

9. MAR00188, EC 6.2.1.3
   AMP + lauroyl-CoA + PPi → ATP + CoA + lauric acid  (cytosol)
   Genes: ACSL4 or ACSBG1 or ACSL3 or ACSBG2 or SLC27A2 or ACSL1 or ACSL6 or ACSL5 or MEIKIN Closed in the default model.

10. MAR00192, EC 6.2.1.3
   AMP + PPi + tridecanoyl-CoA ⇌ ATP + CoA + tridecylic acid  (cytosol)
   Genes: ACSL4 or ACSBG1 or ACSL3 or ACSBG2 or SLC27A2 or ACSL1 or ACSL6 or ACSL5 or MEIKIN

11. MAR00196, EC 6.2.1.3
   AMP + myristoyl-CoA + PPi → ATP + CoA + myristic acid  (cytosol)
   Genes: ACSL4 or ACSBG1 or ACSL3 or ACSBG2 or SLC27A2 or ACSL1 or ACSL6 or ACSL5 or MEIKIN
   MetaNetX MNXR99145 Closed in the default model.

12. MAR00200, EC 6.2.1.3
   (9E)-tetradecenoic acid + ATP + CoA → (9E)-tetradecenoyl-CoA + AMP + PPi  (cytosol)
   Genes: ACSL4 or ACSBG1 or ACSL3 or ACSBG2 or SLC27A2 or ACSL1 or ACSL6 or ACSL5 or MEIKIN Closed in the default model.

13. MAR00204, EC 6.2.1.3
   (7Z)-tetradecenoic acid + ATP + CoA → (7Z)-tetradecenoyl-CoA + AMP + PPi  (cytosol)
   Genes: ACSL4 or ACSBG1 or ACSL3 or ACSBG2 or SLC27A2 or ACSL1 or ACSL6 or ACSL5 or MEIKIN Closed in the default model.

14. MAR00209, EC 6.2.1.3
   5-tetradecenoyl-CoA + AMP + PPi ⇌ ATP + CoA + physeteric acid  (cytosol)
   Genes: ACSL4 or ACSBG1 or ACSL3 or ACSBG2 or SLC27A2 or ACSL1 or ACSL6 or ACSL5 or MEIKIN

15. MAR00213, EC 6.2.1.3
   AMP + pentadecanoyl-CoA + PPi ⇌ ATP + CoA + pentadecylic acid  (cytosol)
   Genes: ACSL4 or ACSBG1 or ACSL3 or ACSBG2 or SLC27A2 or ACSL1 or ACSL6 or ACSL5 or MEIKIN
   MetaNetX MNXR99150

16. MAR00217, EC 6.2.1.3
   AMP + palmitoyl-CoA + PPi ⇌ ATP + CoA + palmitate  (cytosol)
   Genes: ACSL4 or ACSBG1 or ACSL3 or ACSBG2 or SLC27A2 or ACSL1 or ACSL6 or ACSL5 or MEIKIN
   Evidence: PMID 8584017, 10548543, 17379924, 17681178, 10548543
   KEGG R01280; MetaNetX MNXR99153

17. MAR00226, EC 6.2.1.3
   AMP + palmitoleoyl-CoA + PPi → ATP + CoA + palmitolate  (cytosol)
   Genes: ACSL4 or ACSBG1 or ACSL3 or ACSBG2 or SLC27A2 or ACSL1 or ACSL6 or ACSL5 or MEIKIN
   Evidence: PMID 8584017, 9784915, 10479480 Closed in the default model.

18. MAR00233, EC 6.2.1.3
   7-hexadecenoyl-CoA + AMP + PPi → 7-palmitoleic acid + ATP + CoA  (cytosol)
   Genes: ACSL4 or ACSBG1 or ACSL3 or ACSBG2 or SLC27A2 or ACSL1 or ACSL6 or ACSL5 or MEIKIN Closed in the default model.

19. MAR00237, EC 6.2.1.3
   AMP + heptadecanoyl-CoA + PPi ⇌ ATP + CoA + margaric acid  (cytosol)
   Genes: ACSL4 or ACSBG1 or ACSL3 or ACSBG2 or SLC27A2 or ACSL1 or ACSL6 or ACSL5 or MEIKIN

20. MAR00241, EC 6.2.1.3
   (10Z)-heptadecenoic acid + ATP + CoA ⇌ (10Z)-heptadecenoyl-CoA + AMP + PPi  (cytosol)
   Genes: ACSL4 or ACSBG1 or ACSL3 or ACSBG2 or SLC27A2 or ACSL1 or ACSL6 or ACSL5 or MEIKIN

21. MAR00245, EC 6.2.1.3
   9-heptadecenoyl-CoA + AMP + PPi → 9-heptadecylenic acid + ATP + CoA  (cytosol)
   Genes: ACSL4 or ACSBG1 or ACSL3 or ACSBG2 or SLC27A2 or ACSL1 or ACSL6 or ACSL5 or MEIKIN Closed in the default model.

22. MAR00249, EC 6.2.1.3
   AMP + PPi + stearoyl-CoA → ATP + CoA + stearate  (cytosol)
   Genes: ACSL4 or ACSBG1 or ACOT2 or ACSL3 or ACSBG2 or SLC27A2 or ACSL1 or ACSL6 or ACOT4 or ACSL5 or MEIKIN
   Evidence: PMID 8584017 Closed in the default model.

23. MAR00255, EC 6.2.1.3
   (13Z)-octadecenoic acid + ATP + CoA → (13Z)-octadecenoyl-CoA + AMP + PPi  (cytosol)
   Genes: ACSL4 or ACSBG1 or ACSL3 or ACSBG2 or SLC27A2 or ACSL1 or ACSL6 or ACSL5 or MEIKIN Closed in the default model.

24. MAR00271, EC 6.2.1.3
   (13Z)-octadecenoyl-CoA + AMP + PPi → (7Z)-octadecenoic acid + ATP + CoA  (cytosol)
   Genes: ACSL4 or ACSBG1 or ACSL3 or ACSBG2 or SLC27A2 or ACSL1 or ACSL6 or ACSL5 or MEIKIN Closed in the default model.

25. MAR00259, EC 6.2.1.3
   AMP + cis-vaccenoyl-CoA + PPi ⇌ ATP + cis-vaccenic acid + CoA  (cytosol)
   Genes: ACSL4 or ACSBG1 or ACSL3 or ACSBG2 or SLC27A2 or ACSL1 or ACSL6 or ACSL5 or MEIKIN

26. MAR00263, EC 6.2.1.3
   ATP + CoA + oleate → AMP + oleoyl-CoA + PPi  (cytosol)
   Genes: ACSL4 or ACSBG1 or ACSL3 or ACSBG2 or SLC27A2 or ACSL1 or ACSL6 or ACSL5 or MEIKIN
   Evidence: PMID 8584017
   MetaNetX MNXR99168 Closed in the default model.

27. MAR00267, EC 6.2.1.3
   (9E)-octadecenoyl-CoA + AMP + PPi ⇌ ATP + CoA + elaidate  (cytosol)
   Genes: ACSL4 or ACSBG1 or ACSL3 or ACSBG2 or SLC27A2 or ACSL1 or ACSL6 or ACSL5 or MEIKIN

28. MAR00275, EC 6.2.1.3
   (6Z,9Z)-octadecadienoic acid + ATP + CoA → (6Z,9Z)-octadecadienoyl-CoA + AMP + PPi  (cytosol)
   Genes: ACSL4 or ACSBG1 or ACSL3 or ACSBG2 or SLC27A2 or ACSL1 or ACSL6 or ACSL5 or MEIKIN Closed in the default model.

29. MAR00279, EC 6.2.1.3
   AMP + nonadecanoyl-CoA + PPi ⇌ ATP + CoA + nonadecylic acid  (cytosol)
   Genes: ACSL4 or ACSBG1 or ACSL3 or ACSBG2 or SLC27A2 or ACSL1 or ACSL6 or ACSL5 or MEIKIN

30. MAR00283, EC 6.2.1.3
   AMP + eicosanoyl-CoA + PPi → ATP + CoA + eicosanoate  (cytosol)
   Genes: ACSL4 or ACSBG1 or ACSL3 or ACSBG2 or SLC27A2 or ACSL1 or ACSL6 or ACSL5 or MEIKIN
   Rhea 46211, 46208; MetaNetX MNXR99181 Closed in the default model.

31. MAR00289, EC 6.2.1.3
   (13Z)-eicosenoic acid + ATP + CoA ⇌ (13Z)-eicosenoyl-CoA + AMP + PPi  (cytosol)
   Genes: ACSL4 or ACSBG1 or ACSL3 or ACSBG2 or SLC27A2 or ACSL1 or ACSL6 or ACSL5 or MEIKIN

32. MAR00293, EC 6.2.1.3
   (11Z)-eicosenoyl-CoA + AMP + PPi ⇌ ATP + cis-gondoic acid + CoA  (cytosol)
   Genes: ACSL4 or ACSBG1 or ACSL3 or ACSBG2 or SLC27A2 or ACSL1 or ACSL6 or ACSL5 or MEIKIN

33. MAR00297, EC 6.2.1.3
   9-eicosenoic acid + ATP + CoA ⇌ 9-eicosenoyl-CoA + AMP + PPi  (cytosol)
   Genes: ACSL4 or ACSBG1 or ACSL3 or ACSBG2 or SLC27A2 or ACSL1 or ACSL6 or ACSL5 or MEIKIN

34. MAR00301, EC 6.2.1.3
   (8Z,11Z)-eicosadienoyl-CoA + AMP + PPi ⇌ 8,11-eicosadienoic acid + ATP + CoA  (cytosol)
   Genes: ACSL4 or ACSBG1 or ACSL3 or ACSBG2 or SLC27A2 or ACSL1 or ACSL6 or ACSL5 or MEIKIN

35. MAR00305, EC 6.2.1.3
   (5Z,8Z,11Z)-eicosatrienoyl-CoA + AMP + PPi ⇌ ATP + CoA + mead acid  (cytosol)
   Genes: ACSL4 or ACSBG1 or ACSL3 or ACSBG2 or SLC27A2 or ACSL1 or ACSL6 or ACSL5 or MEIKIN

36. MAR00309, EC 6.2.1.3
   AMP + heneicosanoyl-CoA + PPi ⇌ ATP + CoA + henicosanoic acid  (cytosol)
   Genes: ACSL4 or ACSBG1 or ACSL3 or ACSBG2 or SLC27A2 or ACSL1 or ACSL6 or ACSL5 or MEIKIN

37. MAR00313, EC 6.2.1.3
   AMP + docosanoyl-CoA + PPi ⇌ ATP + behenic acid + CoA  (cytosol)
   Genes: ACSL4 or ACSBG1 or ACSL3 or ACSBG2 or SLC27A2 or ACSL1 or ACSL6 or ACSL5 or MEIKIN

38. MAR00319, EC 6.2.1.3
   (13Z)-docosenoyl-CoA + AMP + PPi ⇌ ATP + cis-erucic acid + CoA  (cytosol)
   Genes: ACSL4 or ACSBG1 or ACSL3 or ACSBG2 or SLC27A2 or ACSL1 or ACSL6 or ACSL5 or MEIKIN

39. MAR00323, EC 6.2.1.3
   (11Z)-docosenoyl-CoA + AMP + PPi ⇌ ATP + cis-cetoleic acid + CoA  (cytosol)
   Genes: ACSL4 or ACSBG1 or ACSL3 or ACSBG2 or SLC27A2 or ACSL1 or ACSL6 or ACSL5 or MEIKIN

40. MAR00327, EC 6.2.1.3
   AMP + PPi + tricosanoyl-CoA ⇌ ATP + CoA + tricosanoic acid  (cytosol)
   Genes: ACSL4 or ACSBG1 or ACSL3 or ACSBG2 or SLC27A2 or ACSL1 or ACSL6 or ACSL5 or MEIKIN

41. MAR00331, EC 6.2.1.3
   AMP + PPi + tetracosanoyl-CoA → ATP + CoA + lignocerate  (cytosol)
   Genes: ACSL4 or ACSBG1 or ACSL3 or ACSBG2 or SLC27A2 or ACSL1 or ACSL6 or ACSL5 or MEIKIN Closed in the default model.

42. MAR00337, EC 6.2.1.3
   (15Z)-tetracosenoyl-CoA + AMP + PPi ⇌ ATP + CoA + nervonic acid  (cytosol)
   Genes: ACSL4 or ACSBG1 or ACSL3 or ACSBG2 or SLC27A2 or ACSL1 or ACSL6 or ACSL5 or MEIKIN

43. MAR00341, EC 6.2.1.3
   AMP + hexacosanoyl-CoA + PPi ⇌ ATP + cerotic acid + CoA  (cytosol)
   Genes: ACSL4 or ACSBG1 or ACSL3 or ACSBG2 or SLC27A2 or ACSL1 or ACSL6 or ACSL5 or MEIKIN

44. MAR00345, EC 6.2.1.3
   AMP + hexacosenoyl-CoA + PPi ⇌ ATP + CoA + ximenic acid  (cytosol)
   Genes: ACSL4 or ACSBG1 or ACSL3 or ACSBG2 or SLC27A2 or ACSL1 or ACSL6 or ACSL5 or MEIKIN

45. MAR00349, EC 6.2.1.3
   AMP + linolenoyl-CoA + PPi ⇌ ATP + CoA + linolenate  (cytosol)
   Genes: ACSL4 or ACSBG1 or ACSL3 or ACSBG2 or SLC27A2 or ACSL1 or ACSL6 or ACSL5 or MEIKIN

46. MAR00353, EC 6.2.1.3
   (6Z,9Z,12Z,15Z)-octadecatetraenoyl-CoA + AMP + PPi → ATP + CoA + stearidonic acid  (cytosol)
   Genes: ACSL4 or ACSBG1 or ACSL3 or ACSBG2 or SLC27A2 or ACSL1 or ACSL6 or ACSL5 or MEIKIN Closed in the default model.

47. MAR00357, EC 6.2.1.3
   (8Z,11Z,14Z,17Z)-eicosatetraenoyl-CoA + AMP + PPi ⇌ ATP + CoA + omega-3-arachidonic acid  (cytosol)
   Genes: ACSL4 or ACSBG1 or ACSL3 or ACSBG2 or SLC27A2 or ACSL1 or ACSL6 or ACSL5 or MEIKIN

48. MAR00361, EC 6.2.1.3
   (5Z,8Z,11Z,14Z,17Z)-eicosapentaenoyl-CoA + AMP + PPi → ATP + CoA + EPA  (cytosol)
   Genes: ACSL4 or ACSBG1 or ACSL3 or ACSBG2 or SLC27A2 or ACSL1 or ACSL6 or ACSL5 or MEIKIN
   Evidence: PMID 10479480, 9784915, 10479480, 9784915 Closed in the default model.

49. MAR00365, EC 6.2.1.3
   (7Z,10Z,13Z,16Z,19Z)-docosapentaenoyl-CoA + AMP + PPi ⇌ ATP + CoA + DPA  (cytosol)
   Genes: ACSL4 or ACSBG1 or ACSL3 or ACSBG2 or SLC27A2 or ACSL1 or ACSL6 or ACSL5 or MEIKIN

50. MAR00369, EC 6.2.1.3
   (9Z,12Z,15Z,18Z,21Z)-TPA + ATP + CoA ⇌ (9Z,12Z,15Z,18Z,21Z)-tetracosapentaenoyl-CoA + AMP + PPi  (cytosol)
   Genes: ACSL4 or ACSBG1 or ACSL3 or ACSBG2 or SLC27A2 or ACSL1 or ACSL6 or ACSL5 or MEIKIN

51. MAR00373, EC 6.2.1.3
   (6Z,9Z,12Z,15Z,18Z,21Z)-THA + ATP + CoA ⇌ (6Z,9Z,12Z,15Z,18Z,21Z)-tetracosahexaenoyl-CoA + AMP + PPi  (cytosol)
   Genes: ACSL4 or ACSBG1 or ACSL3 or ACSBG2 or SLC27A2 or ACSL1 or ACSL6 or ACSL5 or MEIKIN
   Evidence: PMID 9784915, 9784915

52. MAR00377, EC 6.2.1.3
   (4Z,7Z,10Z,13Z,16Z,19Z)-docosahexaenoyl-CoA + AMP + PPi ⇌ ATP + CoA + DHA  (cytosol)
   Genes: ACSL4 or ACSBG1 or ACSL3 or ACSBG2 or SLC27A2 or ACSL1 or ACSL6 or ACSL5 or MEIKIN

53. MAR00381, EC 6.2.1.3
   (11Z,14Z,17Z)-eicosatrienoic acid + ATP + CoA ⇌ (11Z,14Z,17Z)-eicosatrienoyl-CoA + AMP + PPi  (cytosol)
   Genes: ACSL4 or ACSBG1 or ACSL3 or ACSBG2 or SLC27A2 or ACSL1 or ACSL6 or ACSL5 or MEIKIN

54. MAR00385, EC 6.2.1.3
   13,16,19-docosatrienoic acid + ATP + CoA ⇌ 13,16,19-docosatrienoyl-CoA + AMP + PPi  (cytosol)
   Genes: ACSL4 or ACSBG1 or ACSL3 or ACSBG2 or SLC27A2 or ACSL1 or ACSL6 or ACSL5 or MEIKIN

55. MAR00389, EC 6.2.1.3
   10,13,16,19-docosatetraenoic acid + ATP + CoA ⇌ 10,13,16,19-docosatetraenoyl-CoA + AMP + PPi  (cytosol)
   Genes: ACSL4 or ACSBG1 or ACSL3 or ACSBG2 or SLC27A2 or ACSL1 or ACSL6 or ACSL5 or MEIKIN

56. MAR00393, EC 6.2.1.3
   12,15,18,21-tetracosatetraenoic acid + ATP + CoA → 12,15,18,21-tetracosatetraenoyl-CoA + AMP + PPi  (cytosol)
   Genes: ACSL4 or ACSBG1 or ACSL3 or ACSBG2 or SLC27A2 or ACSL1 or ACSL6 or ACSL5 or MEIKIN Closed in the default model.

57. MAR00397, EC 6.2.1.3
   AMP + linoleoyl-CoA + PPi → ATP + CoA + linoleate  (cytosol)
   Genes: ACSL4 or ACSBG1 or ACSL3 or ACSBG2 or SLC27A2 or ACSL1 or ACSL6 or ACSL5 or MEIKIN
   Evidence: PMID 8584017
   MetaNetX MNXR99175 Closed in the default model.

58. MAR00401, EC 6.2.1.3
   AMP + gamma-linolenoyl-CoA + PPi ⇌ ATP + CoA + gamma-linolenate  (cytosol)
   Genes: ACSL4 or ACSBG1 or ACSL3 or ACSBG2 or SLC27A2 or ACSL1 or ACSL6 or ACSL5 or MEIKIN
   Evidence: PMID 8584017

59. MAR00405, EC 6.2.1.3
   AMP + dihomo-gamma-linolenoyl-CoA + PPi ⇌ ATP + CoA + dihomo-gamma-linolenate  (cytosol)
   Genes: ACSL4 or ACSBG1 or ACSL3 or ACSBG2 or SLC27A2 or ACSL1 or ACSL6 or ACSL5 or MEIKIN

60. MAR00409, EC 6.2.1.3
   AMP + arachidonyl-CoA + PPi → arachidonate + ATP + CoA  (cytosol)
   Genes: ACSL4 or ACSBG1 or ACSL3 or ACSBG2 or SLC27A2 or ACSL1 or ACSL6 or ACSL5 or MEIKIN
   Evidence: PMID 8584017, 12525535, 11889465
   KEGG R01598; MetaNetX MNXR99183 Closed in the default model.

61. MAR00413, EC 6.2.1.3
   (7Z,10Z,13Z,16Z)-docosatetraenoyl-CoA + AMP + PPi ⇌ adrenic acid + ATP + CoA  (cytosol)
   Genes: ACSL4 or ACSBG1 or ACSL3 or ACSBG2 or SLC27A2 or ACSL1 or ACSL6 or ACSL5 or MEIKIN

62. MAR00417, EC 6.2.1.3
   (9Z,12Z,15Z,18Z)-TTA + ATP + CoA ⇌ (9Z,12Z,15Z,18Z)-tetracosatetraenoyl-CoA + AMP + PPi  (cytosol)
   Genes: ACSL4 or ACSBG1 or ACSL3 or ACSBG2 or SLC27A2 or ACSL1 or ACSL6 or ACSL5 or MEIKIN

63. MAR00421, EC 6.2.1.3
   (6Z,9Z,12Z,15Z,18Z)-TPA + ATP + CoA ⇌ (6Z,9Z,12Z,15Z,18Z)-tetracosapentaenoyl-CoA + AMP + PPi  (cytosol)
   Genes: ACSL4 or ACSBG1 or ACSL3 or ACSBG2 or SLC27A2 or ACSL1 or ACSL6 or ACSL5 or MEIKIN
   Evidence: PMID 10479480, 9784915, 10479480, 9784915

64. MAR00425, EC 6.2.1.3
   (4Z,7Z,10Z,13Z,16Z)-DPA + ATP + CoA → (4Z,7Z,10Z,13Z,16Z)-docosapentaenoyl-CoA + AMP + PPi  (cytosol)
   Genes: ACSL4 or ACSBG1 or ACSL3 or ACSBG2 or SLC27A2 or ACSL1 or ACSL6 or ACSL5 or MEIKIN Closed in the default model.

65. MAR00429, EC 6.2.1.3
   (11Z,14Z)-eicosadienoic acid + ATP + CoA ⇌ (11Z,14Z)-eicosadienoyl-CoA + AMP + PPi  (cytosol)
   Genes: ACSL4 or ACSBG1 or ACSL3 or ACSBG2 or SLC27A2 or ACSL1 or ACSL6 or ACSL5 or MEIKIN

66. MAR00433, EC 6.2.1.3
   (13Z,16Z)-docosadienoic acid + ATP + CoA ⇌ (13Z,16Z)-docosadienoyl-CoA + AMP + PPi  (cytosol)
   Genes: ACSL4 or ACSBG1 or ACSL3 or ACSBG2 or SLC27A2 or ACSL1 or ACSL6 or ACSL5 or MEIKIN

67. MAR00437, EC 6.2.1.3
   10,13,16-docosatrienoyl-CoA + AMP + PPi ⇌ 10,13,16-docosatriynoic acid + ATP + CoA  (cytosol)
   Genes: ACSL4 or ACSBG1 or ACSL3 or ACSBG2 or SLC27A2 or ACSL1 or ACSL6 or ACSL5 or MEIKIN

Genes: ACSM3, ACSM2B, ACSM1, ACSM5, ACSM2A, ACSM4, ACSL4, ACSBG1, ACSL3, ACSBG2, SLC27A2, ACSL1, ACSL6, ACSL5, MEIKIN, ACOT2, ACOT4

Subsystem: Fatty acid activation (cytosolic)